Metabolism of lipids (systemsomicslab/MSLipidMapper): Reactions with no subsystem (part 2 of 2)
Organism: an organism or community that the file does not name
437 reactions.

- SREBP1A,1C,2:SCAP → 4 SREBF1A,1C,2 cleaved by S1P + SCAP tetramer in the Golgi membrane. S1P hydrolyzes SREBP1A,1C,2 (EC 3.4.21.1, 3.4.21.10, 3.4.21.102, 3.4.21.20, 3.4.21.21, 3.4.21.22, 3.4.21.26, 3.4.21.27, 3.4.21.34, 3.4.21.35, 3.4.21.36, 3.4.21.38, 3.4.21.39, 3.4.21.4, 3.4.21.41, 3.4.21.42, 3.4.21.43, 3.4.21.45, 3.4.21.46, 3.4.21.47, 3.4.21.48, 3.4.21.5, 3.4.21.53, 3.4.21.54, 3.4.21.59, 3.4.21.6, 3.4.21.61, 3.4.21.62, 3.4.21.68, 3.4.21.69, 3.4.21.7, 3.4.21.71, 3.4.21.73, 3.4.21.75, 3.4.21.78, 3.4.21.79, 3.4.21.83, 3.4.21.88, 3.4.21.9, 3.4.21.92, 3.4.21.93, 3.4.21.94), no gene assigned.
- GM2A:GM2 + H2O → Gm2a + GM3 + GalNAc in the lysosomal lumen. bHEXA hydrolyzes GM2A:GM2 to GM2A:GM3 (EC 3.2.1.52), no gene assigned.
- VDR + VDR agonists → VDR:VDR agonists in the nucleoplasm. VDR agonists bind VDR, no gene assigned.
- 2 O2 + AA → PGG2 in the endoplasmic reticulum lumen. Arachidonate is oxidised to PGG2 by PTGS2 (EC 1.14.99.1), no gene assigned.
- hydrogen donor + PGG2 → H2O + hydrogen acceptor + PGH2 in the endoplasmic reticulum lumen. PGG2 is reduced to PGH2 by PTGS2 (EC 1.11.1.7), no gene assigned.
- PGH2 → PGI2 in the endoplasmic reticulum lumen. PTGIS, CYP8A1 isomerise PGH2 to PGI2 (EC 5.3.99.4), no gene assigned.
- PGH2 → TXA2 in the endoplasmic reticulum lumen. TBXAS1 isomerises PGH2 to TXA2 (EC 5.3.99.5), no gene assigned.
- PGH2 → PGD2 in the endoplasmic reticulum lumen. PGH2 is isomerised to PGD2 by PTGDS (EC 5.3.99.2), no gene assigned.
- PGH2 → 12S-HHT + MDA in the endoplasmic reticulum lumen. PGH2 is degraded to 12S-HHT and MDA by TBXAS1, no gene assigned.
- hydrogen donor + PGG2 → H2O + hydrogen acceptor + PGH2 in the endoplasmic reticulum lumen. PGG2 is reduced to PGH2 by PTGS1 (EC 1.11.1.7), no gene assigned.
- Ppara + RXRA + Peroxisome Proliferator Receptor Element (PPRE) → PPARA:RXRA heterodimer in the nucleoplasm. PPARA binds RXRA, no gene assigned.
- Tbl1xr1 + PPARA:RXRA heterodimer + Corepressors of PPARalpha + Tbl1x → PPARA:RXRA:Corepressors in the nucleoplasm. PPARA:RXRA binds Corepressors of PPARA, no gene assigned.
- PPARA:RXRA:Corepressors + fibrates → PPARA:RXRA:fibrates + Corepressors of PPARalpha in the nucleoplasm. PPARA binds fibrates, no gene assigned.
- PPARA:RXRA:Corepressors + FABP1:ligands of PPARA + Coactivators of PPARalpha → Corepressors of PPARalpha + PPARA:RXRA Coactivator complex + Fabp1 in the nucleoplasm. Fatty acid ligands activate PPARA, no gene assigned.
- PC + PCTP → PCTP:PC in the cytosol. PCTP binds PC, no gene assigned.
- PROP-CoA + ATP + HCO3- → ADP + H+ + MEMA-CoA + Pi in the mitochondrial matrix. propionyl-CoA + CO2 + ATP <=> D-methylmalonyl-CoA + ADP + orthophosphate (EC 6.4.1.3), no gene assigned.
- MEMA-CoA → L-MM-CoA in the mitochondrial matrix. D-methylmalonyl-CoA <=> L-methylmalonyl-CoA (EC 5.1.99.1), no gene assigned.
- L-MM-CoA → SUCC-CoA in the mitochondrial matrix. MUT isomerises L-MM-CoA to SUCC-CoA (EC 5.4.99.2), no gene assigned.
- H2O + GM3 → LacCer + Neu5Ac in the cytosol. NEU2 cleaves GM3 to form LacCer (cytosol) (EC 3.2.1.18), no gene assigned.
- DHA + O2 → 7-HDHA in the cytosol. ALOX5 oxidises DHA to 7-HDHA, no gene assigned.
- RUFY1 + 2 ATP → H+ + phospho-p-Y389,400-RUFY1 + 2 ADP in the cytosol. BMX phosphorylates RUFY1 (EC 2.7.10.2), no gene assigned.
- ZYMSTNL → LTHSOL in the endoplasmic reticulum membrane. EBP isomerizes ZYMSTNL to LTHSOL (EC 5.3.3.1), no gene assigned.
- ISCAL + H+ + NADPH → MePeOH + NADP+ in the cytosol. Reduction of isocaproaldehyde to 4-methylpentan-1-ol (EC 1.1.1.21), no gene assigned.
- SPHK2 + SPHK2 inhibitors → SPHK2:SPHK2 inhibitors in the cytosol. SPHK2 binds SPHK2 inhibitors, no gene assigned.
- DPAn-6 + O2 → 14(S)-HDPAn-6 in the cytosol. ALOX12:Fe2+ oxidises DPAn-6 to 14(S)-HDPAn-6 (EC 1.13.11.31), no gene assigned.
- H2O + acyl-CoA → 2 H+ + PAP + acyl-PPANT in the peroxisomal matrix. NUDT19 hydrolyses acyl-CoA to 3',5'-ADP and acyl-PPANT (EC 3.6.1.77), no gene assigned.
- Acyl-CoA + ARACOH → CoA-SH + arachidyl ester in the endoplasmic reticulum lumen. AWAT1 transfers acyl group from acyl-CoA to ARACOH, forming wax esters (EC 2.3.1.75), no gene assigned.
- EPA + O2 → 5-HEPE in the cytosol. ALOX5 oxidises EPA to 5-HEPE, no gene assigned.
- DHA + O2 → 17(R)-Hp-DHA in the cytosol. Ac-PTGS2 dimer oxidises DHA to 17(R)-Hp-DHA, no gene assigned.
- NADP+ + 17(R)-Hp-DHA → NADPH + 17R(16)-epoxy-DHA in the cytosol. ALOX15 dehydrogenates 17(R)-Hp-DHA to 17R(16)-epoxy-DHA (EC 1.13.11.33), no gene assigned.
- H2O + 17R(16)-epoxy-DHA → AT-(N)PD1 in the cytosol. LTA4H:Zn2+ hydrolyses 17R(16)-epoxy-DHA to AT-(N)PD1 (EC 3.3.2.10), no gene assigned.
- 2 GSH + 17(R)-Hp-DHA → H2O + GSSG + 17(R)-HDHA in the cytosol. GPX4-2 reduces 17(R)-Hp-DHA to 17(R)-HDHA (EC 1.11.1.12), no gene assigned.
- 17(R)-HDHA + O2 → 4(S)-Hp-17(R)-HDHA in the cytosol. ALOX5 oxidises 17(R)-HDHA to 4(S)-Hp-17(R)-HDHA, no gene assigned.
- 4(S)-Hp-17(R)-HDHA + NADP+ → NADPH + 4S(5)-epoxy-17(R)-HDHA in the cytosol. ALOX5 dehydrogenates 4(S)-Hp-17(R)-HDHA to 4S(5)-epoxy-17(R)-HDHA, no gene assigned.
- H2O + 4S(5)-epoxy-17(R)-HDHA → AT-RvD3, AT-RvD4 in the cytosol. LTA4H:Zn2+ hydrolyses 4S(5)-epoxy-17(R)-HDHA to AT-RvD3 or AT-RvD4 (EC 3.3.2.10), no gene assigned.
- 17(R)-HDHA + O2 → 7(S)-Hp-17(R)-HDHA in the cytosol. ALOX5 oxidises 17(R)-HDHA to 7(S)-Hp-17(R)-HDHA, no gene assigned.
- 7(S)-Hp-17(R)-HDHA + NADP+ → 7S(8)-epoxy-17(R)-HDHA + NADPH in the cytosol. ALOX5 dehydrogenates 7(S)-Hp-17R-HDHA to 7S(8)-epoxy-17R-HDHA, no gene assigned.
- H2O + 7S(8)-epoxy-17(R)-HDHA → AT-RvD1, AT-RvD2 in the cytosol. LTA4H:Zn2+ hydrolyses 7S(8)-epoxy-17(R)-HDHA to AT-RvD1 or AT-RvD2 (EC 3.3.2.10), no gene assigned.
- 25(R) THCA-CoA → 25(S) THCA-CoA in the peroxisomal matrix. Isomerization of 25(R) THCA-CoA to 25(S) THCA-CoA, no gene assigned.
- O2 + 25(S) THCA-CoA → H2O2 + THCA-CoA in the peroxisomal matrix. 25(S) THCA-CoA is dehydrogenated to 3alpha,7alpha,12alpha-trihydroxy-5beta-cholest-24-enoyl-CoA (THCA-CoA) (EC 1.3.3.6), no gene assigned.
- H2O + THCA-CoA → (24R, 25R) 3a,7a,12a,24-tetrahydroxy-5b-cholestanoyl-CoA in the peroxisomal matrix. 3alpha,7alpha,12alpha-trihydroxy-5beta-cholest-24-enoyl-CoA (THCA-CoA) is hydrated to (24R, 25R) 3alpha,7alpha,12alpha,24-tetrahydroxy-5beta-cholestanoyl-CoA (EC 4.2.1.107), no gene assigned.
- NAD+ + (24R, 25R) 3a,7a,12a,24-tetrahydroxy-5b-cholestanoyl-CoA → H+ + NADH + 3a,7a,12a-trihydroxy-5b-cholest-24-one-CoA in the peroxisomal matrix. (24R, 25R) 3alpha,7alpha,12alpha,24-tetrahydroxy-5beta-cholestanoyl-CoA is oxidized to 3alpha,7alpha,12alpha-trihydroxy-5beta-cholest-24-one-CoA, no gene assigned.
- H+ + 2E-phytenoyl-CoA + NADPH → NADP+ + Phytanoyl-CoA in the peroxisomal matrix. PECR reduces 2E-phytenoyl-CoA to phytanoyl-CoA (EC 1.3.1.38), no gene assigned.
- NAD+ + RvD1 → 17(S)-oxo-RvD1, 8-oxo-17(S)-RvD1 + H+ + NADH in the cytosol. HPGD dimer oxidises RvD1 to 17(S)-oxo-RvD1 and 8-oxo-17(S)-RvD1 (EC 1.1.1.141), no gene assigned.
- 5-HETEL + H2O → 5-HETE in the extracellular region. PON1,2,3:Ca2+ dimers hydrolyse 5-HETEL to 5-HETE (EC 3.1.1.81), no gene assigned.
- NADPH + H+ + O2 + 5bCHOL3a,7a,12a-triol → NADP+ + 5bCHOL3a,7a,12a,27-tetrol + H2O in the mitochondrial matrix. CYP27A1 27-hydroxylates 5bCHOL3a,7a,12a-triol, no gene assigned.
- NADP+ + 5bCHOL3a,7a,12a,27-tetrol → NADPH + H+ + 3alpha,7alpha,12alpha-trihydroxy-5beta-cholestan-27-al in the mitochondrial matrix. 5beta-cholestan-3alpha,7alpha,12alpha,27-tetrol is oxidized to 3alpha,7alpha,12alpha-trihydroxy-5beta-cholestan-27-al, no gene assigned.
- NADPH + H+ + O2 + 3alpha,7alpha,12alpha-trihydroxy-5beta-cholestan-27-al → NADP+ + H2O + THCA in the mitochondrial matrix. 3alpha,7alpha,12alpha-trihydroxy-5beta-cholestan-27-al is oxidized to 3alpha,7alpha,12alpha-trihydroxy-5beta-cholestanoate (THCA), no gene assigned.
- phosphate monoester + H2O → Alcohol + Pi in the extracellular region. ALPI dimer hydrolyses phosphate monoesters (EC 3.1.3.1), no gene assigned.
- DHA + O2 → 14(S)-Hp-DHA in the cytosol. ALOX12:Fe2+ oxidises DHA to 14(S)-Hp-DHA, no gene assigned.
- NADP+ + 14(S)-Hp-DHA → 13,14(S)-epoxy-DPAn-3 + NADPH in the cytosol. ALOX12:Fe2+ dehydrogenates 14(S)-Hp-DPAn-3 to 13,14-epoxy-DPAn-3 (EC 1.13.11.31), no gene assigned.
- 14(S)-Hp-DHA + O2 → 7(S),14(S)-diHp-DHA in the cytosol. ALOX5 oxidises 14(S)-Hp-DHA to 7(S),14(S)-diHp-DHA, no gene assigned.
- NADP+ + 14(S)-Hp-DHA → NADPH + 13(S),14(S)-epoxy-DHA in the cytosol. ALOX12:Fe2+ dehydrogenates 14(S)-Hp-DHA to 13(S),14(S)-epoxy-DHA (EC 1.13.11.31), no gene assigned.
- H2O + 13(S),14(S)-epoxy-DHA → MaR2 in the cytosol. EPHX2 dimer hydrolyses 13(S),14(S)-epoxy-DHA to MaR2 (EC 3.3.2.10), no gene assigned.
- GSH + 13(S),14(S)-epoxy-DHA → MCTR1 in the cytosol. LTC4S trimer transfers GSH to 13(S),14(S)-epoxy-DHA to form MCTR1 (EC 2.5.1.18), no gene assigned.
- GSH + 13(S),14(S)-epoxy-DHA → MCTR1 in the cytosol. GSTM4 dimer transfers GSH to 13(S),14(S)-epoxy-DHA to form MCTR1 (EC 2.5.1.18), no gene assigned.
- PSAP(195-273):Sulfatide:PE + H2O → GalCer + SO4(2-) + PSAP(195-273) dimer + H+ + PE 30,32,34 in the lysosomal lumen. ARSA removes sulfate from PSAP(195-273):Sulfatide (EC 3.1.6.8), no gene assigned.
- GalCer + H2O → Glc + CERA in the lysosomal lumen. GALC hydrolyzes GalCer (EC 3.2.1.46), no gene assigned.
- H2O + CERA → RCOO- + SPG in the lysosomal lumen. ASAH1 hydrolyzes ceramide (EC 3.5.1.23), no gene assigned.
- 3Z-octenoyl-CoA → 2E-octenoyl-CoA in the peroxisomal matrix. ECI2 isomerizes 3Z-enoyl-CoA to 2E-enoyl-CoA (EC 5.3.3.8), no gene assigned.
- MTM1 + Mtmr12 → MTM1:MTMR12 in the cytosol. MTMR12 binds MTM1, no gene assigned.
- LTC4 + H2O → L-Glu + LTD4 in the extracellular region. GGT1, 5 dimers hydrolyse LTC4 to LTD4 (EC 3.4.19.13), no gene assigned.
- H2O + LTD4 → Gly + LTE4 in the extracellular region. LTD4 is converted to LTE4 by DPEP1/2 (EC 3.4.13.18, 3.4.13.19, 3.4.13.21), no gene assigned.
- H2O + NAD+ + HXAL → H+ + NADH + PALM in the cytosol. ALDH3B1 oxidises HXAL to PALM (EC 1.2.1.5), no gene assigned.
- S-2MPDA-CoA + FAD → S-2MDPDA-CoA + FADH2 in the mitochondrial matrix. ACAD10 dehydrogenates S-2MPDA-CoA (EC 1.3.99.3), no gene assigned.
- DHA + hydrogen donor + O2 → 13-HDHA + hydrogen acceptor in the cytosol. PTGS2 dimer oxidises DHA to 13-HDHA, no gene assigned.
- PL + CPNEs → CPNEs:PL in the plasma membrane. CPNEs bind PL, no gene assigned.
- DHAP + PalmCoA → 1-Palmitoyl dihydroxyacetone phosphate + CoA-SH in the peroxisomal matrix. palmitoyl-CoA + DHAP => 1-palmitoylglycerone phosphate + CoASH (EC 2.3.1.42), no gene assigned.
- HXOL + 1-Palmitoyl dihydroxyacetone phosphate → GO3P + PALM in the peroxisomal matrix. 1-palmitoylglycerone phosphate + hexadecanol => O-hexadecylglycerone phosphate + palmitate (EC 2.5.1.26), no gene assigned.
- PI3P + phospho-p-Y389,400-RUFY1 → p-Y389,400-RUFY1:PI3P in the early endosome membrane. p-Y389,400-RUFY1 binds PI3P, no gene assigned.
- 2 GSH + 18(R)-HpEPE → H2O + GSSG + 18(R)-HEPE in the cytosol. GPX4-2 reduces 18(R)-HpEPE to 18(R)-HEPE (EC 1.11.1.12), no gene assigned.
- O2 + 18(R)-HEPE → 5(S)-Hp-18(R)-HEPE in the cytosol. ALOX5 oxidises 18(R)-HEPE to 5(S)-Hp-18(R)-HEPE, no gene assigned.
- 5(S)-Hp-18(R)-HEPE + O2 → 5S,6S-epoxy-18(R)-HEPE in the cytosol. ALOX5 oxidises 5(S)-Hp-18(R)-HEPE to 5S,6S-epoxy-18(R)-HEPE, no gene assigned.
- H2O + 5S,6S-epoxy-18(R)-HEPE → 18(R)-RvE1 in the cytosol. LTA4H:Zn2+ hydrolyses 5S,6S-epoxy-18(R)-HEPE to 18(R)-RvE1 (EC 3.3.2.10), no gene assigned.
- O2 + 18(R)-HEPE → (18R)-resolvin E3 in the cytosol. ALOX15 oxidises 18(R)-HEPE to 18(R)-RvE3 (EC 1.13.11.33), no gene assigned.
- 1,2-daG3P + H2O → DAG + Pi in the cytosol. 1,2-diacyl-glycerol 3-phosphate + H2O => 1,2-diacyl-glycerol + orthophosphate (EC 3.1.3.4), no gene assigned.
- 2 H2O + 2 LTA4 + O2 → 2 LXA4 in the cytosol. ALOX12 oxidises LTA4 to LXA4, no gene assigned.
- NAD+ + LXA4 → H+ + NADH + 15k-LXA4 in the cytosol. LXA4 is oxidised to 15k-LXA4 by HPGD (EC 1.1.1.141), no gene assigned.
- H2O + GlcCer → Glc + CERA in the lysosomal lumen. GBA1:SAPC hydrolyzes GlcCer (EC 3.2.1.45), no gene assigned.
- DCA, LCA + Stard5 → STARD5:DCA/LCA in the cytosol. STARD5 binds DCA, LCA, no gene assigned.
- GM2A:SM2 + H2O → Gm2a + GalNAc + SM3 in the lysosomal lumen. bHEXA,bHEXS hydrolyze GM2A:SM2 (EC 3.2.1.52), no gene assigned.
- H2O + SM3 → SO4(2-) + LacCer in the lysosomal lumen. ARSA removes sulfate from SM3 (EC 3.1.6.8), no gene assigned.
- NADP+ + EST17b → NADPH + E1 + H+ in the mitochondrial matrix. AKR1B15 reduces EST17b to E1 (EC 1.1.1.62), no gene assigned.
- MCFA-CoA, LCFA-CoA + H2O → CoA-SH + H+ + MCFA, LCFA in the cytosol. Cytosolic ACOTs hydrolyse MCFA-CoA, LCFA-CoA (EC 3.1.2.20), no gene assigned.
- 3OA-ACP + NADPH + H+ → NADP+ + 3HA-ACP in the mitochondrial matrix. 2xHSD17B8:2xCBR4 reduces 3OA-ACP to 3HA-ACP (EC 1.1.1.100), no gene assigned.
- DHA + O2 → 17-HDHA in the cytosol. Ac-PTGS2 dimer oxidises DHA to 17-HDHA (macrophages), no gene assigned.
- O2 + H+ + NADPH + AA → NADP+ + H2O + 20-HETE in the endoplasmic reticulum lumen. Arachidonate is hydroxylated to 20-HETE by CYP(3), no gene assigned.
- EPA + O2 → 18(S)-HpEPE, 18(R)-HpEPE in the cytosol. Ac-PTGS2 dimer oxidises EPA to 18(R)-HpEPE or 18(S)-HpEPE, no gene assigned.
- NADPH + 5beta-cholestan-3alpha, 7alpha-diol + H+ + O2 → NADP+ + H2O + 5beta-cholestan-3alpha,7alpha,26-triol in the mitochondrial matrix. 5beta-cholestan-3alpha, 7alpha-diol is hydroxylated to 5beta-cholestan-3alpha, 7alpha, 26-triol, no gene assigned.
- NADP+ + 5beta-cholestan-3alpha,7alpha,26-triol → NADPH + H+ + 3alpha,7alpha-dihydroxy-5beta-cholestan-26-al in the mitochondrial matrix. 5beta-cholestan-3alpha, 7alpha, 26-triol is oxidized to 3alpha, 7alpha-dihydroxy-5beta-cholestan-26-al, no gene assigned.
- NADPH + H+ + O2 + 3alpha,7alpha-dihydroxy-5beta-cholestan-26-al → NADP+ + H2O + DHCA in the mitochondrial matrix. 3alpha, 7alpha-dihydroxy-5beta-cholestan-26-al is oxidized to 3alpha, 7alpha-dihydroxy-5beta-cholestanoate (DHCA), no gene assigned.
- 2 Psap → PSAP(195-273) dimer in the lysosomal lumen. PSAP(195-273) forms a dimer, no gene assigned.
- ATP + ALOX5:Ca2+:Fe2+ → p-S272-ALOX5:Ca2+:Fe2+ + H+ + ADP in the cytosol. ALOX5 is phosphorylated by MAPKAP2 (EC 2.7.11.1, 2.7.11.28, 2.7.11.29, 2.7.11.3, 2.7.11.9), no gene assigned.
- H2O + Sap B/C:LacCer → Sap B/C:GlcCer + Gal in the lysosomal lumen. GLB1 hydrolyzes SapB/C:LacCer (EC 3.2.1.23), no gene assigned.
- CERA + PC → DAG + SPHM in the plasma membrane. SGMS2 transfers phosphocholine onto ceramide (EC 2.7.8.27), no gene assigned.
- DPAn-3 + O2 → 14(S)-Hp-DPAn-3 in the cytosol. ALOX12:Fe2+ oxidises DPAn-3 to 14(S)-Hp-DPAn-3 (EC 1.13.11.31), no gene assigned.
- 14(S)-Hp-DPAn-3 + O2 → MaR3n-3 DPA in the cytosol. ALOX5 oxidises 14(S)-Hp-DPAn-3 to MaR3n-3 DPA, no gene assigned.
- DHAP + acyl-CoA → CoA-SH + GO3P in the cytosol. DHAP is converted to 1-acyl GO3P by GNPAT (EC 2.3.1.42), no gene assigned.
- H+ + NADPH + GO3P → HXDG3P + NADP+ in the cytosol. DHRS7B reduces GO3P to HXDG3P (EC 1.1.1.101), no gene assigned.
- NAD+ + 3HBA → H+ + NADH + ACA in the cytosol. BDH2 dehydrogenates 3HBA (EC 1.1.1.30), no gene assigned.
- O2 + THA-CoA → delta2-THA-CoA + H2O2 in the peroxisomal matrix. Oxidation of tetracosapentaenoyl-CoA to delta2-tetracosaheptaenoyl-CoA (EC 1.3.3.6), no gene assigned.
- H2O + delta2-THA-CoA → 1-3-hydroxy-THA-CoA in the peroxisomal matrix. Hydration of delta2-tetracosaheptaenoyl-CoA to 3-hydroxy tetracosahexaenoyl-CoA (EC 4.2.1.150, 4.2.1.74), no gene assigned.
- 1-3-hydroxy-THA-CoA → 1-3-oxo-THA-CoA in the peroxisomal matrix. Dehydrogenation of 3-hydroxy tetracosahexaenoyl-CoA (EC 4.2.1.150, 4.2.1.74), no gene assigned.
- NADPH + CHOL + H+ + O2 → NADP+ + H2O + 27OH-CHOL in the mitochondrial matrix. CYP27A1 27-hydroxylates CHOL, no gene assigned.
- 2OH-PALM + O2 → 2oxo-PALM + H2O2 in the peroxisomal matrix. HAO2 tetramer oxidises 2OH-PALM (EC 1.1.3.15), no gene assigned.
- NAD+ + ARS → active ARS + H+ + NADH + H2S in the endoplasmic reticulum lumen. SUMF1 mediates the oxidation of cysteine to formylglycine, producing active arylsulfatases, no gene assigned.
- NBPs + holo-FDPS dimer → holo-FDPS dimer:NBPs in the cytosol. holo-FDPS dimer binds NBPs, no gene assigned.
- NADP+ + CORT → COR + H+ + NADPH in the cytosol. HSD11B2,HSD11B1 dimer oxidise CORT to COR, no gene assigned.
- O2 + H+ + NADPH + AA → NADP+ + H2O + 18-HETE in the endoplasmic reticulum lumen. Arachidonate is hydroxylated to 18-HETE by CYP(1), no gene assigned.
- H2O + GroPIns → G3P + Ins in the cytosol. GDE1 hydrolyzes GroPIns (EC 3.1.4.44), no gene assigned.
- G3P + acyl-CoA → CoA-SH + 1-acyl LPA in the cytosol. G3P is acylated to 1-acyl LPA by AGPAT6 (EC 2.3.1.15), no gene assigned.
- H2O + G3P → Pi + Glycerol in the cytosol. PGP:Mg2+ dimer hydrolyses G3P to glycerol (EC 3.1.3.21), no gene assigned.
- Glycerol + ATP → G3P + ADP in the cytosol. Conversion of Glycerol to Glycerol-3-phosphate (EC 2.7.1.30), no gene assigned.
- FACoA + G3P → 1-acyl LPA + CoA-SH in the cytosol. glycerol 3-phosphate + acyl-CoA => 1-acylglycerol 3-phosphate + CoASH [mitochondrial membrane-associated] (EC 2.3.1.15), no gene assigned.
- O2 + H+ + NADPH + AA → NADP+ + H2O + 17-HETE in the endoplasmic reticulum lumen. Arachidonate is hydroxylated to 17-HETE by CYP(1), no gene assigned.
- H+ + PREG + NADPH + O2 → H2O + NADP+ + 17aHPREG in the cytosol. CYP17A1 17-hydroxylates PREG (EC 1.14.14.19, 1.14.14.32), no gene assigned.
- H+ + 17aHPREG + NADPH + O2 → H2O + NADP+ + DHEA + CH3CHO in the cytosol. CYP17A1 cleaves 17aHPREG to DHA (EC 1.14.14.19, 1.14.14.32), no gene assigned.
- NAD+ + DHEA → H+ + NADH + ANDST in the cytosol. HSD2B1 dimer, HSD3B2 dimer isomerise DHA to ANDST (EC 5.3.3.1), no gene assigned.
- NAD+ + 17aHPREG → H+ + NADH + pregn-5-ene-3,20-dione-17-ol in the cytosol. 17-Hydroxypregnenolone is dehydrogenated to form pregn-5-ene-3,20-dione-17-ol (EC 1.1.1.145), no gene assigned.
- pregn-5-ene-3,20-dione-17-ol → 17aHPROG in the cytosol. Pregn-5-ene-3,20-dione-17-ol isomerizes to 17-hydroxyprogesterone (EC 5.3.3.1), no gene assigned.
- H+ + Malonyl-CoA → Ac-CoA + CO2 in the peroxisomal matrix. malonyl-CoA is decarboxylated to acetyl-CoA in peroxisome (EC 4.1.1.9), no gene assigned.
- cis,cis-3,6-Dodecadienoyl-CoA → trans,cis-Lauro-2,6-dienoyl-CoA in the mitochondrial matrix. Isomerization of cis,cis-3,6-Dodecadienoyl-CoA to form trans,cis-Lauro-2,6-dienoyl-CoA (EC 5.3.3.8), no gene assigned.
- NADPH + 5β-CHOL3α,7α,24(s)-triol + H+ + O2 → NADP+ + H2O + 5bCHOL3a,7a,24(s),27-tetrol in the mitochondrial matrix. CYP27A1 27-hydroxylates 5β-CHOL3α,7α,24(s)-triol, no gene assigned.
- NADPH + H+ + O2 + 5bCHOL3a,7a,24(s),27-tetrol → NADP+ + 3alpha,7alpha,24(S)-trihydroxy-5beta-cholestan-27-al + H2O in the mitochondrial matrix. 5beta-cholestan-3alpha,7alpha,24(S),27-tetrol is oxidized to 3alpha,7alpha,24(S)-trihydroxy-5beta-cholestan-27-al, no gene assigned.
- NADPH + 3alpha,7alpha,24(S)-trihydroxy-5beta-cholestan-27-al + H+ + O2 → NADP+ + H2O + 3,7,24THCA in the mitochondrial matrix. 3alpha,7alpha,24(S)-trihydroxy-5beta-cholestan-27-al is oxidized to 3alpha,7alpha,24(S)-trihydroxy-5beta-cholestanoate (3,7,24THCA), no gene assigned.
- H+ + 25(OH)D + NADPH + O2 → H2O + NADP+ + 1,25(OH)2D in the cytosol. CYP27B1 hydroxylates 25(OH)D to 1,25(OH)2D (EC 1.14.15.18), no gene assigned.
- H+ + 1,25(OH)2D + NADPH + O2 → H2O + NADP+ + CTA in the cytosol. CYP24A1 hydroxylates 1,25(OH)2D, inactivating it, no gene assigned.
- 13(R)-HDPAn-3 + O2 → RvT1-4 in the cytosol. ALOX5 oxidises 13(R)-HDPAn-3 to RvT1-4, no gene assigned.
- G3P + FAD → DHAP + FADH2 in the mitochondrial matrix. Gly-3-P+FAD->DHAP+FADH2 (catalyzed by mitochondrial Gly-Phos dehydrogenase) (EC 1.1.5.3), no gene assigned.
- H+ + NADH + DHAP → NAD+ + G3P in the cytosol. DHAP is converted to G3P by GPD1/GPD1L (EC 1.1.1.94), no gene assigned.
- 2 phospho-FASN → FASN dimer in the cytosol. Formation of fatty acid synthase (FAS) dimer (EC 2.3.1.85), no gene assigned.
- H+ + PGH2 + NADPH → PGF2a + NADP+ in the cytosol. PGH2 is reduced to PGF2a by AKR1C3, no gene assigned.
- H2O + SPHM d18:1 → ChoP + H+ + CERA in the lysosomal lumen. SMPD1 hydrolyzes SPHM (EC 3.1.4.12), no gene assigned.
- H2O + steroid sulfate → SO4(2-) + steroid in the endoplasmic reticulum lumen. ARSC hydrolyzes steroid sulfates (EC 3.1.6.2), no gene assigned.
- PGH2 → PGE2 in the cytosol. Prostaglandin E synthase isomerizes PGH2 to PGE2 (EC 5.3.99.3), no gene assigned.
- PGE2 + H+ + NADPH → PGF2a + NADP+ in the cytosol. PGE2 is converted to PGF2a by CBR1 (EC 1.1.1.189), no gene assigned.
- PGH2 → PGD2 in the cytosol. PGH2 is isomerised to PGD2 by HPGDS (EC 5.3.99.2), no gene assigned.
- PGD2 + H+ + NADPH → 11epi-PGF2a + NADP+ in the cytosol. PGD2 is reduced to 11-epi-PGF2a by AKRIC3 (EC 1.1.1.188), no gene assigned.
- ATP + Stard10 → phospho-Stard10 + ADP in the cytosol. Casein kinase II phosphorylates STARD10 (EC 2.7.11.1, 2.7.11.28, 2.7.11.29, 2.7.11.3, 2.7.11.9), no gene assigned.
- 2 GSH + 18(S)-HpEPE → H2O + GSSG + 18(S)-HEPE in the cytosol. GPX4-2 reduces 18(S)-HpEPE to 18(S)-HEPE (EC 1.11.1.12), no gene assigned.
- O2 + 18(S)-HEPE → 5(S)-Hp-18(S)-HEPE in the cytosol. ALOX5 oxidises 18(S)-HEPE to 5(S)-Hp-18(S)-HEPE, no gene assigned.
- 5(S)-Hp-18(S)-HEPE + O2 → 5S,6S-epoxy-18(S)-HEPE in the cytosol. ALOX5 oxidises 5(S)-Hp-18(S)-HEPE to 5S,6S-epoxy-18(S)-HEPE, no gene assigned.
- H2O + 5S,6S-epoxy-18(S)-HEPE → 18(S)-RvE1 in the cytosol. LTA4H:Zn2+ hydrolyses 5S,6S-epoxy-18(S)-HEPE to 18(S)-RvE1 (EC 3.3.2.10), no gene assigned.
- 18(S)-RvE1 + NAD+ → NADH + 18-oxo-RvE1 in the cytosol. HPGD dimer oxidises 18(S)-RvE1 to 18-oxo-RvE1 (EC 1.1.1.141), no gene assigned.
- O2 + 18(S)-HEPE → 18(S)-RvE3 in the cytosol. ALOX15 oxidises 18(S)-HEPE to 18(S)-RvE3 (EC 1.13.11.33), no gene assigned.
- lysoPC + H2O → LCFA(-) + GPCho in the extracellular region. PLA2G15 hydrolyses LPC to GPCho and LCFA(-) (EC 3.1.1.4), no gene assigned.
- PC:PITPNB + PI → PC + PI:PITPNB in the endoplasmic reticulum membrane. PC is exchanged with PI by PITPNB, no gene assigned.
- PC + PE → NAPE + LysoPtdCho in the endoplasmic reticulum membrane. HRASLS transfer acyl group from PC to PE to form NAPE, no gene assigned.
- Mtmr2 + Mtmr12 → MTMR2:MTMR12 in the cytosol. MTMR12 binds MTMR2, no gene assigned.
- H2O + AEA → ETA + AA in the cytosol. FAAH hydrolyses AEA to AA and ETA (EC 3.5.1.99), no gene assigned.
- ATP + ETA → ADP + PETA in the cytosol. ETA is phosphorylated to PETA by CHK/ETNK (EC 2.7.1.82), no gene assigned.
- CTP + PETA → CDP-ETA + PPi in the cytosol. PETA and CTP are condensed to CDP-ETA by PCY2 (EC 2.7.7.14), no gene assigned.
- H2O + PETA → Pi + ETA in the cytosol. PETA is dephosphorylated to ETA by PHOSPHO1 (EC 3.1.3.75), no gene assigned.
- O2 + AA → 12S-HpETE in the cytosol. Arachidonate is oxidised to 12S-HpETE by ALOX12/15 (EC 1.13.11.31), no gene assigned.
- 2 GSH + 12S-HpETE → H2O + GSSG + 12S-HETE in the cytosol. 12S-HpETE is reduced to 12S-HETE by GPX1/2/4 (EC 1.11.1.9), no gene assigned.
- O2 + AA → 12R-HpETE in the cytosol. Arachidonate is oxidised to 12R-HpETE by ALOX12B (EC 1.13.11.31), no gene assigned.
- 2 GSH + 12R-HpETE → H2O + GSSG + 12R-HETE in the cytosol. 12R-HpETE is reduced to 12R-HETE by GPX1/2/4 (EC 1.11.1.9), no gene assigned.
- 12R-HpETE → HXA3 in the cytosol. ALOXE3 isomerises 12R-HpETE to HXA3 (EC 5.4.4.7), no gene assigned.
- H+ + NADPH + O2 + AA → H2O + NADP+ + 14,15-EET in the cytosol. Arachidonate is epoxidated to 14,15-EET by CYP(5), no gene assigned.
- H2O + 14,15-EET → 14,15-DHET in the cytosol. 14,15-EET is hydrolysed to 14,15-DHET by EPHX2 (EC 3.3.2.10), no gene assigned.
- O2 + AA → 5S-HpETE in the cytosol. Arachidonate is oxidised to 5S-HpETE by ALOX5, no gene assigned.
- 5S-HpETE → H2O + LTA4 in the cytosol. 5S-HpETE is dehydrated to LTA4 by ALOX5, no gene assigned.
- LTA4 → EXA4 in the cytosol. LTA4 is converted to EXA4 by ALOX15 (EC 4.4.1.20), no gene assigned.
- GSH + EXA4 → EXC4 in the cytosol. EXA4 is converted to EXC4 by LTC4S, no gene assigned.
- H2O + LTA4 → LTB4 in the cytosol. LTA4 is hydolysed to LTB4 by LTA4H (EC 3.3.2.6), no gene assigned.
- H+ + LTB4 + NADPH + O2 → H2O + NADP+ + 20OH-LTB4 in the cytosol. CYP4F2, 4F3 20-hydroxylate LTB4 (EC 1.14.14.94), no gene assigned.
- H+ + 20OH-LTB4 + NADPH + O2 → 2 H2O + 20cho-LTB4 + NADP+ in the cytosol. 20oh-LTB4 is oxidised to 20cho-LTB4 by CYP4F2/4F3, no gene assigned.
- 20cho-LTB4 + H+ + NADPH + O2 → H2O + NADP+ + 20cooh-LTB4 in the cytosol. 20cho-LTB4 is oxidised to 20cooh-LTB4 by CYP4F2/4F3, no gene assigned.
- GSH + LTA4 → LTC4 in the cytosol. LTA4 is converted to LTC4 by LTC4S (EC 4.4.1.20), no gene assigned.
- AA → 12-oxoETE in the cytosol. Arachidonate  is converted to 12-oxoETE by ALOX12 (EC 1.13.11.31), no gene assigned.
- O2 + AA → HXA3/B3 in the cytosol. Arachidonate is converted to HXA3/B3 by ALOX12 (EC 5.4.4.7), no gene assigned.
- H+ + NADPH + O2 + AA → H2O + NADP+ + 11,12-EET in the cytosol. Arachidonate is epoxidated to 11,12-EET by CYP(5), no gene assigned.
- H2O + 11,12-EET → 11,12-DHET in the cytosol. 11,12-EET is hydrolysed to 11,12-DHET by EPHX2 (EC 3.3.2.10), no gene assigned.
- H+ + NADPH + O2 + AA → H2O + NADP+ + 8,9-EET in the cytosol. Arachidonate is epoxidated to 8,9-EET by CYP(5), no gene assigned.
- H2O + 8,9-EET → 8,9-DHET in the cytosol. 8,9-EET is hydrolysed to 8.9-DHET by EPHX2 (EC 3.3.2.10), no gene assigned.
- H+ + NADPH + O2 + AA → H2O + NADP+ + 5,6-EET in the cytosol. Arachidonate is epoxidated to 5,6-EET by CYP(4), no gene assigned.
- H2O + 5,6-EET → 5,6-DHET in the cytosol. 5,6-EET is hydrolysed to 5,6-DHET by EPHX2 (EC 3.3.2.10), no gene assigned.
- O2 + AA → 15S-HpETE in the cytosol. Arachidonate is oxidised to 15S-HpETE by ALOX15/15B (EC 1.13.11.33), no gene assigned.
- 2 15S-HpETE + O2 → 2 LXA4/B4 in the cytosol. ALOX5 oxidises 15S-HpETE to LXA4/B4, no gene assigned.
- 2 GSH + 15S-HpETE → H2O + GSSG + 15S-HETE in the cytosol. 15S-HpETE is reduced to 15S-HETE by GPX1/2/4 (EC 1.11.1.9), no gene assigned.
- H+ + NADPH + O2 + AA → H2O + 15R-HETE + NADP+ in the cytosol. Arachidonate is oxidised to 15R-HETE by Acetyl-PTGS2, no gene assigned.
- 15R-HETE + O2 → 15epi-LXA4/B4 in the cytosol. ALOX5 oxidises 15R-HETE to 15epi-LXA4/B4, no gene assigned.
- PC + CERA → SPHM + DAG in the Golgi membrane. SGMS1 transfers phosphocholine onto ceramide (EC 2.7.8.27), no gene assigned.
- HD2NAL + H2O + NAD+ → H+ + NADH + PALM in the cytosol. ALDH3A2-1 oxidises HD2NAL to PALM (EC 1.2.1.3), no gene assigned.
- O2 + H+ + NADPH + AA → NADP+ + H2O + 19-HETE in the endoplasmic reticulum lumen. Arachidonate is hydroxylated to 19-HETE by CYP(2), no gene assigned.
- PSAP(195-273):Gal2Cer:PE + H2O → GalCer + PSAP(195-273) dimer + Gal + PE 30,32,34 in the lysosomal lumen. GLA hydrolyzes PSAP(195-273):Gal2Cer:PE (EC 3.2.1.22), no gene assigned.
- PGH2 → PGE2 in the cytosol. PGH2 is isomerised to PGE2 by PTGES (EC 5.3.99.3), no gene assigned.
- MCFA-CoA, LCFA-CoA + H2O → H+ + CoA-SH + MCFA, LCFA in the mitochondrial matrix. ACOT2,9,THEM4,5 hydrolyse MCFA-CoA, LCFA-CoA (EC 3.1.2.20), no gene assigned.
- PalmCoA + H+ + FAD → trans-Hexadec-2-enoyl-CoA + FADH2 in the mitochondrial matrix. palmitoyl-CoA+FAD => trans-Hexadec-2-enoyl-CoA+FADH2 (EC 1.3.99.3), no gene assigned.
- H2O + trans-Hexadec-2-enoyl-CoA → (S)-3-Hydroxyhexadecanoyl-CoA in the mitochondrial matrix. trans-Hexadec-2-enoyl-CoA+H2O => (S)-3-Hydroxyhexadecanoyl-CoA (EC 4.2.1.17), no gene assigned.
- (S)-3-Hydroxyhexadecanoyl-CoA + NAD+ → H+ + NADH + 3-Oxopalmitoyl-CoA in the mitochondrial matrix. (S)-3-Hydroxyhexadecanoyl-CoA+NAD => 3-Oxopalmitoyl-CoA+NADH+H (EC 1.1.1.35), no gene assigned.
- H+ + 5beta-cholesten-7alpha, 12alpha-diol-3-one + NADPH → NADP+ + 5beta-cholestan-3alpha,7alpha,12alpha-triol in the cytosol. 5Beta-cholesten-7alpha, 12alpha-diol-3-one is reduced to 5beta-cholestan-3alpha, 7alpha, 12alpha-triol (EC 1.1.1.2), no gene assigned.
- EPA + O2 → PGH3 in the cytosol. PTGS2 dimer oxidises EPA to PGH3, no gene assigned.
- 2 O2 + AA → PGG2 in the endoplasmic reticulum lumen. Arachidonate is oxidised to PGG2 by PTGS1 (EC 1.14.99.1), no gene assigned.
- alkylglycerol + BH4 + O2 → H2O + Glycerol + fatty aldehyde + q-BH2 in the cytosol. AGMO cleaves alkylglycerol into fatty aldehyde and glycerol (EC 1.14.16.5), no gene assigned.
- S1P,SPAP → HXAL,HD2NAL + PETA in the cytosol. PXLP-SGPL1 cleaves sphingoid-1-phosphates (EC 4.1.2.27), no gene assigned.
- DHA + O2 → 17(S)-Hp-DHA in the cytosol. ALOX15 oxidises DHA to 17(S)-Hp-DHA (EC 1.13.11.33), no gene assigned.
- NADP+ + 17(S)-Hp-DHA → 16S,17S-epoxy-DHA + NADPH in the cytosol. ALOX15 dehydrogenates 17(S)-Hp-DHA to 16S,17S-epoxy-DHA (EC 1.13.11.33), no gene assigned.
- H2O + 16S,17S-epoxy-DHA → (N)PD1 in the cytosol. LTA4H:Zn2+ hydrolyses 16S,17S-epoxy-DHA to (N)PD1 (EC 3.3.2.10), no gene assigned.
- H+ + (N)PD1 + NADPH + O2 → H2O + 22-OH-(N)PD1 + NADP+ in the cytosol. CYP1, CYP2 hydroxylate (N)PD1 to 22-OH-(N)PD1, no gene assigned.
- 2 GSH + 17(S)-Hp-DHA → H2O + GSSG + 17(S)-HDHA in the cytosol. GPX4-2 reduces 17(S)-Hp-DHA to 17(S)-HDHA (EC 1.11.1.12), no gene assigned.
- 17(S)-HDHA + O2 → 7(S)-Hp-17(S)-HDHA in the cytosol. ALOX5 oxidises 17(S)-HDHA to 7(S)-Hp-17(S)-HDHA, no gene assigned.
- NADP+ + 7(S)-Hp-17(S)-HDHA → 7S(8)-epoxy-17(S)-HDHA + NADPH in the cytosol. ALOX5 dehydrogenates 7(S)-Hp-17(S)-HDHA to 7S(8)-epoxy-17S-HDHA, no gene assigned.
- H2O + 7S(8)-epoxy-17(S)-HDHA → RvD1, RvD2 in the cytosol. LTA4H:Zn2+ hydrolyses 7S(8)-epoxy-17(S)-HDHA to RvD1 or RvD2 (EC 3.3.2.10), no gene assigned.
- GSH + 7S(8)-epoxy-17(S)-HDHA → RCTR1 in the cytosol. LTC4S trimer transfers GSH to 7S(8)-epoxy-17(S)-HDHA to form RCTR1 (EC 2.5.1.18), no gene assigned.
- 17(S)-HDHA + O2 → 4(S)-Hp-17(S)-HDHA in the cytosol. ALOX5 oxidises 17(S)-HDHA to 4(S)-Hp-17(S)-HDHA, no gene assigned.
- 4(S)-Hp-17(S)-HDHA + NADP+ → 4S(5)-epoxy-17(S)-HDHA + NADPH in the cytosol. ALOX5 dehydrogenates 4(S)-Hp-17(S)-HDHA to 4S(5)-epoxy-17(S)-HDHA, no gene assigned.
- H2O + 4S(5)-epoxy-17(S)-HDHA → RvD3, RvD4 in the cytosol. LTA4H:Zn2+ hydrolyses 4S(5)-epoxy-17(S)-HDHA to RvD3 or RvD4 (EC 3.3.2.10), no gene assigned.
- 17(S)-Hp-DHA + O2 → PDX in the cytosol. ALOX15 oxidises 17(S)-Hp-DHA to PDX (EC 1.13.11.33), no gene assigned.
- H+ + 5beta-cholestan-7alpha,27-diol-3-one + NADPH → NADP+ + 5beta-cholestan-3alpha,7alpha,26-triol in the cytosol. 5beta-cholestan-7alpha,27-diol-3-one is reduced to 5beta-cholestan-3alpha,7alpha,27-triol (EC 1.1.1.2), no gene assigned.
- LCFA-CoA + ACBD6 → ACBD6:LCFA-CoA in the cytosol. ACBD6 binds LCFA-CoA, no gene assigned.
- PETA + H2O → Pi + CH3CHO + NH3 in the mitochondrial matrix. PXLP-K278-ETNPPL tetramer hydrolyses PETA (EC 4.2.3.2), no gene assigned.
- Fabp6 + bile salts and acids → bile salts and acids:FABP6 in the cytosol. Bile salts bind FABP6, no gene assigned.
- bile salts and acids:FABP6 → Fabp6 + bile salts and acids in the cytosol. Bile salts dissociate from FABP6, no gene assigned.
- H2O + PI(4,5)P2 → PI5P + Pi in the nucleoplasm. PI(4,5)P2 is dephosphorylated to PI5P by TMEM55B in the nucleus (EC 3.1.3.78), no gene assigned.
- PI5P + ATP → ADP + PI(4,5)P2 in the nucleoplasm. PI5P is phosphorylated to PI(4,5)P2 by PIP4K2 dimers in the nucleus (EC 2.7.1.149), no gene assigned.
- H2O + PCho → Pi + Cho in the cytosol. PCho is dephosphorylated to Cho by PHOSPHO1 (EC 3.1.3.75), no gene assigned.
- ATP + Cho → PCho + ADP in the cytosol. Cho is phosphorylated to PCho by CHK dimer (EC 2.7.1.32), no gene assigned.
- CTP + PCho → CDP-Cho + PPi in the cytosol. PCho and CTP are condensed to CDP-Cho by PCYT1 dimer (EC 2.7.7.15), no gene assigned.
- 1-acyl LPE + cardiolipin → MLCL + PE in the mitochondrial inner membrane. CL and 1-acyl LPE are converted to MLCL and PE by TAZ (IM) (Reversible) (EC 2.3.1.51), no gene assigned.
- MLCL + PE → 1-acyl LPE + cardiolipin in the mitochondrial inner membrane. MLCL and PE are converted to CL and 1-acyl LPE by TAZ (IM) (Reversible), no gene assigned.
- cardiolipin + 1-acyl LPC → MLCL + PC in the mitochondrial inner membrane. CL and 1-acyl LPC are converted to MLCL and PC by TAZ (IM) (Reversible) (EC 2.3.1.23), no gene assigned.
- MLCL + PC → cardiolipin + 1-acyl LPC in the mitochondrial inner membrane. MLCL and PC are converted to CL and 1-acyl LPC by TAZ (IM) (Reversible), no gene assigned.
- Gc + 25(OH)D → GC:25(OH)D in the extracellular region. 25(OH)D binds GC, no gene assigned.
- ALB:bile salts and acids → ALB + bile salts and acids in the extracellular region. Bile salts and acids dissociate from ALB, no gene assigned.
- ALB + bile salts and acids → ALB:bile salts and acids in the extracellular region. Bile salts and acids bind ALB, no gene assigned.
- Gc + VD3 → GC:VD3 in the extracellular region. VD3 binds GC, no gene assigned.
- GC:VD3 → Gc + VD3 in the extracellular region. VD3 dissociates from GC, no gene assigned.